icosapentaenoate biosynthesis III (8-desaturase, mammals) in an organism or community that the file does not name
Subsystem of Mada85 (Talon-Jost/SynCom), a genome-scale metabolic model of an organism or community that the file does not name. It holds 33 reactions and 5 genes.

1. Butanoate:CoA ligase (AMP-forming), EC 6.2.1.2, 6.2.1.3
   ATP + CoA + Butyrate => PPi + H+ + AMP + Butyryl-CoA  (cytosol)
   Genes: gnl_DSMZ_unitig_0_quiver_consensus_1211454_1209952 or gnl_DSMZ_unitig_0_quiver_consensus_3286483_3284906 or gnl_DSMZ_unitig_0_quiver_consensus_3289985_3288405 or gnl_DSMZ_unitig_0_quiver_consensus_516706_518142 or gnl_DSMZ_unitig_0_quiver_consensus_912892_911357

2. Palmitate:CoA ligase (AMP-forming), EC 6.2.1.2, 6.2.1.3
   ATP + CoA + Palmitate => PPi + H+ + AMP + Palmitoyl-CoA  (cytosol)
   Genes: gnl_DSMZ_unitig_0_quiver_consensus_1211454_1209952 or gnl_DSMZ_unitig_0_quiver_consensus_3286483_3284906 or gnl_DSMZ_unitig_0_quiver_consensus_3289985_3288405 or gnl_DSMZ_unitig_0_quiver_consensus_516706_518142 or gnl_DSMZ_unitig_0_quiver_consensus_912892_911357

3. FACOAL140(ISO), EC 6.2.1.2, 6.2.1.3
   ATP + CoA + fa1 => PPi + AMP + fa1coa  (cytosol)
   Genes: gnl_DSMZ_unitig_0_quiver_consensus_1211454_1209952 or gnl_DSMZ_unitig_0_quiver_consensus_3286483_3284906 or gnl_DSMZ_unitig_0_quiver_consensus_3289985_3288405 or gnl_DSMZ_unitig_0_quiver_consensus_516706_518142 or gnl_DSMZ_unitig_0_quiver_consensus_912892_911357

4. FACOAL150(anteiso), EC 6.2.1.2, 6.2.1.3
   ATP + CoA + fa4 => PPi + AMP + fa4coa  (cytosol)
   Genes: gnl_DSMZ_unitig_0_quiver_consensus_1211454_1209952 or gnl_DSMZ_unitig_0_quiver_consensus_3286483_3284906 or gnl_DSMZ_unitig_0_quiver_consensus_3289985_3288405 or gnl_DSMZ_unitig_0_quiver_consensus_516706_518142 or gnl_DSMZ_unitig_0_quiver_consensus_912892_911357

5. FACOAL150(ISO), EC 6.2.1.2, 6.2.1.3
   ATP + CoA + fa3 => PPi + AMP + fa3coa  (cytosol)
   Genes: gnl_DSMZ_unitig_0_quiver_consensus_1211454_1209952 or gnl_DSMZ_unitig_0_quiver_consensus_3286483_3284906 or gnl_DSMZ_unitig_0_quiver_consensus_3289985_3288405 or gnl_DSMZ_unitig_0_quiver_consensus_516706_518142 or gnl_DSMZ_unitig_0_quiver_consensus_912892_911357

6. FACOAL160(ISO), EC 6.2.1.2, 6.2.1.3
   ATP + CoA + fa6 => PPi + AMP + fa6coa  (cytosol)
   Genes: gnl_DSMZ_unitig_0_quiver_consensus_1211454_1209952 or gnl_DSMZ_unitig_0_quiver_consensus_3286483_3284906 or gnl_DSMZ_unitig_0_quiver_consensus_3289985_3288405 or gnl_DSMZ_unitig_0_quiver_consensus_516706_518142 or gnl_DSMZ_unitig_0_quiver_consensus_912892_911357

7. FACOAL170(anteiso), EC 6.2.1.2, 6.2.1.3
   ATP + CoA + fa12 => PPi + AMP + fa12coa  (cytosol)
   Genes: gnl_DSMZ_unitig_0_quiver_consensus_1211454_1209952 or gnl_DSMZ_unitig_0_quiver_consensus_3286483_3284906 or gnl_DSMZ_unitig_0_quiver_consensus_3289985_3288405 or gnl_DSMZ_unitig_0_quiver_consensus_516706_518142 or gnl_DSMZ_unitig_0_quiver_consensus_912892_911357

8. FACOAL170(ISO), EC 6.2.1.2, 6.2.1.3
   ATP + CoA + fa11 => PPi + AMP + fa11coa  (cytosol)
   Genes: gnl_DSMZ_unitig_0_quiver_consensus_1211454_1209952 or gnl_DSMZ_unitig_0_quiver_consensus_3286483_3284906 or gnl_DSMZ_unitig_0_quiver_consensus_3289985_3288405 or gnl_DSMZ_unitig_0_quiver_consensus_516706_518142 or gnl_DSMZ_unitig_0_quiver_consensus_912892_911357

9. acyl-coenzyme A ligase, EC 6.2.1.2, 6.2.1.3
   ATP + CoA + Myristic acid => PPi + H+ + AMP + Myristoyl-CoA  (cytosol)
   Genes: gnl_DSMZ_unitig_0_quiver_consensus_1211454_1209952 or gnl_DSMZ_unitig_0_quiver_consensus_3286483_3284906 or gnl_DSMZ_unitig_0_quiver_consensus_3289985_3288405 or gnl_DSMZ_unitig_0_quiver_consensus_516706_518142 or gnl_DSMZ_unitig_0_quiver_consensus_912892_911357

10. fatty-acid-CoA ligase (decanoate transport via vectoral Co-A coupling), EC 6.2.1.2, 6.2.1.3
   ATP [cytosol] + CoA [cytosol] + H+ [extracellular space] + Decanoate [extracellular space] => PPi [cytosol] + 2 H+ [cytosol] + AMP [cytosol] + Decanoyl-CoA [cytosol]
   Genes: gnl_DSMZ_unitig_0_quiver_consensus_1211454_1209952 or gnl_DSMZ_unitig_0_quiver_consensus_3286483_3284906 or gnl_DSMZ_unitig_0_quiver_consensus_3289985_3288405 or gnl_DSMZ_unitig_0_quiver_consensus_516706_518142 or gnl_DSMZ_unitig_0_quiver_consensus_912892_911357

11. fatty-acid-CoA ligase (dodecanoate transport via vectoral Co-A coupling), EC 6.2.1.2, 6.2.1.3
   ATP [cytosol] + CoA [cytosol] + H+ [extracellular space] + ddca [extracellular space] => PPi [cytosol] + 2 H+ [cytosol] + AMP [cytosol] + Lauroyl-CoA [cytosol]
   Genes: gnl_DSMZ_unitig_0_quiver_consensus_1211454_1209952 or gnl_DSMZ_unitig_0_quiver_consensus_3286483_3284906 or gnl_DSMZ_unitig_0_quiver_consensus_3289985_3288405 or gnl_DSMZ_unitig_0_quiver_consensus_516706_518142 or gnl_DSMZ_unitig_0_quiver_consensus_912892_911357

12. fatty-acid-CoA ligase (tetradecanoate transport via vectoral Co-A coupling), EC 6.2.1.2, 6.2.1.3
   ATP [cytosol] + CoA [cytosol] + H+ [extracellular space] + Myristic acid [extracellular space] => PPi [cytosol] + 2 H+ [cytosol] + AMP [cytosol] + Myristoyl-CoA [cytosol]
   Genes: gnl_DSMZ_unitig_0_quiver_consensus_1211454_1209952 or gnl_DSMZ_unitig_0_quiver_consensus_3286483_3284906 or gnl_DSMZ_unitig_0_quiver_consensus_3289985_3288405 or gnl_DSMZ_unitig_0_quiver_consensus_516706_518142 or gnl_DSMZ_unitig_0_quiver_consensus_912892_911357

13. fatty-acid-CoA ligase (tetradecenoate transport via vectoral Co-A coupling), EC 6.2.1.2, 6.2.1.3
   ATP [cytosol] + CoA [cytosol] + H+ [extracellular space] + tetradecenoate [extracellular space] => PPi [cytosol] + H+ [cytosol] + AMP [cytosol] + Tetradecenoyl-CoA [cytosol]
   Genes: gnl_DSMZ_unitig_0_quiver_consensus_1211454_1209952 or gnl_DSMZ_unitig_0_quiver_consensus_3286483_3284906 or gnl_DSMZ_unitig_0_quiver_consensus_3289985_3288405 or gnl_DSMZ_unitig_0_quiver_consensus_516706_518142 or gnl_DSMZ_unitig_0_quiver_consensus_912892_911357

14. fatty-acid-CoA ligase (hexadecanoate transport via vectoral Co-A coupling), EC 6.2.1.2, 6.2.1.3
   ATP [cytosol] + CoA [cytosol] + H+ [extracellular space] + Palmitate [extracellular space] => PPi [cytosol] + 2 H+ [cytosol] + AMP [cytosol] + Palmitoyl-CoA [cytosol]
   Genes: gnl_DSMZ_unitig_0_quiver_consensus_1211454_1209952 or gnl_DSMZ_unitig_0_quiver_consensus_3286483_3284906 or gnl_DSMZ_unitig_0_quiver_consensus_3289985_3288405 or gnl_DSMZ_unitig_0_quiver_consensus_516706_518142 or gnl_DSMZ_unitig_0_quiver_consensus_912892_911357

15. fatty-acid-CoA ligase (hexadecenoate transport via vectoral Co-A coupling), EC 6.2.1.2, 6.2.1.3
   ATP [cytosol] + CoA [cytosol] + H+ [extracellular space] + hexadecenoate [extracellular space] => PPi [cytosol] + H+ [cytosol] + AMP [cytosol] + Hexadecenoyl-CoA [cytosol]
   Genes: gnl_DSMZ_unitig_0_quiver_consensus_1211454_1209952 or gnl_DSMZ_unitig_0_quiver_consensus_3286483_3284906 or gnl_DSMZ_unitig_0_quiver_consensus_3289985_3288405 or gnl_DSMZ_unitig_0_quiver_consensus_516706_518142 or gnl_DSMZ_unitig_0_quiver_consensus_912892_911357

16. fatty-acid-CoA ligase (octadecanoate transport via vectoral Co-A coupling), EC 6.2.1.2, 6.2.1.3
   ATP [cytosol] + CoA [cytosol] + H+ [extracellular space] + ocdca [extracellular space] => PPi [cytosol] + 2 H+ [cytosol] + AMP [cytosol] + strcoa [cytosol]
   Genes: gnl_DSMZ_unitig_0_quiver_consensus_1211454_1209952 or gnl_DSMZ_unitig_0_quiver_consensus_3286483_3284906 or gnl_DSMZ_unitig_0_quiver_consensus_3289985_3288405 or gnl_DSMZ_unitig_0_quiver_consensus_516706_518142 or gnl_DSMZ_unitig_0_quiver_consensus_912892_911357

17. fatty-acid-CoA ligase (octadecenoate transport via vectoral Co-A coupling), EC 6.2.1.2, 6.2.1.3
   ATP [cytosol] + CoA [cytosol] + H+ [extracellular space] + octadecenoate [extracellular space] => PPi [cytosol] + H+ [cytosol] + AMP [cytosol] + Octadecenoyl-CoA [cytosol]
   Genes: gnl_DSMZ_unitig_0_quiver_consensus_1211454_1209952 or gnl_DSMZ_unitig_0_quiver_consensus_3286483_3284906 or gnl_DSMZ_unitig_0_quiver_consensus_3289985_3288405 or gnl_DSMZ_unitig_0_quiver_consensus_516706_518142 or gnl_DSMZ_unitig_0_quiver_consensus_912892_911357

18. fatty-acid-CoA ligase (hexanoate transport via vectoral Co-A coupling), EC 6.2.1.2, 6.2.1.3
   ATP [cytosol] + CoA [cytosol] + H+ [extracellular space] + Hexanoate [extracellular space] => PPi [cytosol] + 2 H+ [cytosol] + AMP [cytosol] + Hexanoyl-CoA [cytosol]
   Genes: gnl_DSMZ_unitig_0_quiver_consensus_1211454_1209952 or gnl_DSMZ_unitig_0_quiver_consensus_3286483_3284906 or gnl_DSMZ_unitig_0_quiver_consensus_3289985_3288405 or gnl_DSMZ_unitig_0_quiver_consensus_516706_518142 or gnl_DSMZ_unitig_0_quiver_consensus_912892_911357

19. fatty-acid-CoA ligase (octanoate transport via vectoral Co-A coupling), EC 6.2.1.2, 6.2.1.3
   ATP [cytosol] + CoA [cytosol] + H+ [extracellular space] + octanoate [extracellular space] => PPi [cytosol] + 2 H+ [cytosol] + AMP [cytosol] + Octanoyl-CoA [cytosol]
   Genes: gnl_DSMZ_unitig_0_quiver_consensus_1211454_1209952 or gnl_DSMZ_unitig_0_quiver_consensus_3286483_3284906 or gnl_DSMZ_unitig_0_quiver_consensus_3289985_3288405 or gnl_DSMZ_unitig_0_quiver_consensus_516706_518142 or gnl_DSMZ_unitig_0_quiver_consensus_912892_911357

20. octanoyl-CoA ligase, EC 6.2.1.2, 6.2.1.3
   ATP + CoA + octanoate => PPi + H+ + AMP + Octanoyl-CoA  (cytosol)
   Genes: gnl_DSMZ_unitig_0_quiver_consensus_1211454_1209952 or gnl_DSMZ_unitig_0_quiver_consensus_3286483_3284906 or gnl_DSMZ_unitig_0_quiver_consensus_3289985_3288405 or gnl_DSMZ_unitig_0_quiver_consensus_516706_518142 or gnl_DSMZ_unitig_0_quiver_consensus_912892_911357

21. fatty-acid--CoA ligase (octadecynoate), EC 6.2.1.2, 6.2.1.3
   ATP + CoA + octadecynoate => PPi + AMP + Octadecynoyl-CoA  (cytosol)
   Genes: gnl_DSMZ_unitig_0_quiver_consensus_1211454_1209952 or gnl_DSMZ_unitig_0_quiver_consensus_3286483_3284906 or gnl_DSMZ_unitig_0_quiver_consensus_3289985_3288405 or gnl_DSMZ_unitig_0_quiver_consensus_516706_518142 or gnl_DSMZ_unitig_0_quiver_consensus_912892_911357

22. acyl-coenzyme A ligase, EC 6.2.1.2, 6.2.1.3
   ATP + CoA + ocdca => PPi + H+ + AMP + strcoa  (cytosol)
   Genes: gnl_DSMZ_unitig_0_quiver_consensus_1211454_1209952 or gnl_DSMZ_unitig_0_quiver_consensus_3286483_3284906 or gnl_DSMZ_unitig_0_quiver_consensus_3289985_3288405 or gnl_DSMZ_unitig_0_quiver_consensus_516706_518142 or gnl_DSMZ_unitig_0_quiver_consensus_912892_911357

23. acyl-coenzyme A ligase, EC 6.2.1.2, 6.2.1.3
   ATP + CoA + ddca => PPi + H+ + AMP + Lauroyl-CoA  (cytosol)
   Genes: gnl_DSMZ_unitig_0_quiver_consensus_1211454_1209952 or gnl_DSMZ_unitig_0_quiver_consensus_3286483_3284906 or gnl_DSMZ_unitig_0_quiver_consensus_3289985_3288405 or gnl_DSMZ_unitig_0_quiver_consensus_516706_518142 or gnl_DSMZ_unitig_0_quiver_consensus_912892_911357

24. fatty-acid--CoA ligase (decanoate), peroxisomal, EC 6.2.1.2, 6.2.1.3
   ATP + CoA + Decanoate => PPi + H+ + AMP + Decanoyl-CoA  (cytosol)
   Genes: gnl_DSMZ_unitig_0_quiver_consensus_1211454_1209952 or gnl_DSMZ_unitig_0_quiver_consensus_3286483_3284906 or gnl_DSMZ_unitig_0_quiver_consensus_3289985_3288405 or gnl_DSMZ_unitig_0_quiver_consensus_516706_518142 or gnl_DSMZ_unitig_0_quiver_consensus_912892_911357

25. fatty-acid--CoA ligase (Iso-C16:1), EC 6.2.1.2, 6.2.1.3
   ATP + CoA + Fatty acid (Iso-C16:1) <=> PPi + H+ + AMP + Iso-C16:1 CoA  (cytosol)
   Genes: gnl_DSMZ_unitig_0_quiver_consensus_1211454_1209952 or gnl_DSMZ_unitig_0_quiver_consensus_3286483_3284906 or gnl_DSMZ_unitig_0_quiver_consensus_3289985_3288405 or gnl_DSMZ_unitig_0_quiver_consensus_516706_518142 or gnl_DSMZ_unitig_0_quiver_consensus_912892_911357

26. fatty-acid--CoA ligase (anteiso-C17:1), EC 6.2.1.2, 6.2.1.3
   ATP + CoA + Fatty acid (Anteiso-C17:1) <=> PPi + H+ + AMP + Anteiso-C17:1 CoA  (cytosol)
   Genes: gnl_DSMZ_unitig_0_quiver_consensus_1211454_1209952 or gnl_DSMZ_unitig_0_quiver_consensus_3286483_3284906 or gnl_DSMZ_unitig_0_quiver_consensus_3289985_3288405 or gnl_DSMZ_unitig_0_quiver_consensus_516706_518142 or gnl_DSMZ_unitig_0_quiver_consensus_912892_911357

27. fatty-acid--CoA ligase (Iso-C17:1), EC 6.2.1.2, 6.2.1.3
   ATP + CoA + Fatty acid (Iso-C17:1) <=> PPi + H+ + AMP + Iso-C17:1 CoA  (cytosol)
   Genes: gnl_DSMZ_unitig_0_quiver_consensus_1211454_1209952 or gnl_DSMZ_unitig_0_quiver_consensus_3286483_3284906 or gnl_DSMZ_unitig_0_quiver_consensus_3289985_3288405 or gnl_DSMZ_unitig_0_quiver_consensus_516706_518142 or gnl_DSMZ_unitig_0_quiver_consensus_912892_911357

28. fatty-acid--CoA ligase (Iso-C14:0), EC 6.2.1.2, 6.2.1.3
   ATP + CoA + fa1 => PPi + AMP + Iso-C14:0 CoA  (cytosol)
   Genes: gnl_DSMZ_unitig_0_quiver_consensus_1211454_1209952 or gnl_DSMZ_unitig_0_quiver_consensus_3286483_3284906 or gnl_DSMZ_unitig_0_quiver_consensus_3289985_3288405 or gnl_DSMZ_unitig_0_quiver_consensus_516706_518142 or gnl_DSMZ_unitig_0_quiver_consensus_912892_911357

29. fatty-acid--CoA ligase (anteiso-C15:0), EC 6.2.1.2, 6.2.1.3
   ATP + CoA + fa4 => PPi + AMP + Anteiso-C15:0 CoA  (cytosol)
   Genes: gnl_DSMZ_unitig_0_quiver_consensus_1211454_1209952 or gnl_DSMZ_unitig_0_quiver_consensus_3286483_3284906 or gnl_DSMZ_unitig_0_quiver_consensus_3289985_3288405 or gnl_DSMZ_unitig_0_quiver_consensus_516706_518142 or gnl_DSMZ_unitig_0_quiver_consensus_912892_911357

30. fatty-acid--CoA ligase (Iso-C15:0), EC 6.2.1.2, 6.2.1.3
   ATP + CoA + fa3 => PPi + AMP + Iso-C15:0 CoA  (cytosol)
   Genes: gnl_DSMZ_unitig_0_quiver_consensus_1211454_1209952 or gnl_DSMZ_unitig_0_quiver_consensus_3286483_3284906 or gnl_DSMZ_unitig_0_quiver_consensus_3289985_3288405 or gnl_DSMZ_unitig_0_quiver_consensus_516706_518142 or gnl_DSMZ_unitig_0_quiver_consensus_912892_911357

31. fatty-acid--CoA ligase (Iso-C16:0), EC 6.2.1.2, 6.2.1.3
   ATP + CoA + fa6 => PPi + AMP + Iso-C16:0 CoA  (cytosol)
   Genes: gnl_DSMZ_unitig_0_quiver_consensus_1211454_1209952 or gnl_DSMZ_unitig_0_quiver_consensus_3286483_3284906 or gnl_DSMZ_unitig_0_quiver_consensus_3289985_3288405 or gnl_DSMZ_unitig_0_quiver_consensus_516706_518142 or gnl_DSMZ_unitig_0_quiver_consensus_912892_911357

32. fatty-acid--CoA ligase (Iso-C17:0), EC 6.2.1.2, 6.2.1.3
   ATP + CoA + fa11 => PPi + AMP + Iso-C17:0 CoA  (cytosol)
   Genes: gnl_DSMZ_unitig_0_quiver_consensus_1211454_1209952 or gnl_DSMZ_unitig_0_quiver_consensus_3286483_3284906 or gnl_DSMZ_unitig_0_quiver_consensus_3289985_3288405 or gnl_DSMZ_unitig_0_quiver_consensus_516706_518142 or gnl_DSMZ_unitig_0_quiver_consensus_912892_911357

33. acyl coa transferase (c18:1(c9)), EC 6.2.1.2, 6.2.1.3
   ATP + CoA + Oleate => PPi + H+ + AMP + cis-octadec-9-enoyl-coa  (cytosol)
   Genes: gnl_DSMZ_unitig_0_quiver_consensus_1211454_1209952 or gnl_DSMZ_unitig_0_quiver_consensus_3286483_3284906 or gnl_DSMZ_unitig_0_quiver_consensus_3289985_3288405 or gnl_DSMZ_unitig_0_quiver_consensus_516706_518142 or gnl_DSMZ_unitig_0_quiver_consensus_912892_911357

Genes: gnl_DSMZ_unitig_0_quiver_consensus_1211454_1209952, gnl_DSMZ_unitig_0_quiver_consensus_3286483_3284906, gnl_DSMZ_unitig_0_quiver_consensus_3289985_3288405, gnl_DSMZ_unitig_0_quiver_consensus_516706_518142, gnl_DSMZ_unitig_0_quiver_consensus_912892_911357